# De Novo Triacylglycerol Biosynthesis TG(20:1(11Z)/20:3(5Z,8Z,11Z)/22:4(7Z,10Z,13Z,16Z)) (SMP0067627, PW068637)

Organism: Mus musculus
Category: Metabolic

## Summary
A triglyceride (TG, triacylglycerol, TAG, or triacylglyceride) is an ester derived from glycerol and three fatty acids. Triglycerides are the main constituents of body fat in humans and other animals, as well as vegetable fat. They are also present in the blood to enable the bidirectional transference of adipose fat and blood glucose from the liver, and are a major component of human skin oils (Wikipedia). De novo biosynthesis of triglycerides is also known as the phosphatidic acid pathway, and it is mainly associated with the liver and adipose tissue. All membrane-localized enzymes are coloured dark green in the image. First, dihydroxyacetone phosphate (or glycerone phosphate) from glycolysis is used by the cytosolic enzyme glycerol-3-phosphate dehydrogenase [NAD(+)] to synthesize sn-glycerol 3-phosphate. Second, the mitochondrial outer membrane enzyme glycerol-3-phosphate acyltransferase esterifies an acyl-group to the sn-1 position of sn-glycerol 3-phosphate to form 1-acyl-sn-glycerol 3-phosphate (lysophosphatidic acid or LPA). The next three steps are localized to the endoplasmic reticulum membrane. The enzyme 1-acyl-sn-glycerol-3-phosphate acyltransferase converts LPA into phosphatidic acid (1,2-diacyl-sn-glycerol 3-phosphate) by esterifying an acyl-group to the sn-2 position of the glycerol backbone. Next, magnesium-dependent phosphatidate phosphatase catalyzes the conversion of phosphatidic acid into diacylglycerol. Last, the enzyme diacylglycerol O-acyltransferase synthesizes triacylglycerol from diacylglycerol and a fatty acyl-CoA.

## Steps
1. NADH + Dihydroxyacetone phosphate + Hydrogen Ion => NAD + Glycerol 3-phosphate; catalysed by Glycerol-3-phosphate dehydrogenase [NAD(+)], cytoplasmic (Gpd1)
2. Gondoyl-CoA + Glycerol 3-phosphate => Coenzyme A + LPA(20:1(11Z)/0:0); catalysed by Glycerol-3-phosphate acyltransferase 1, mitochondrial (Gpam)
3. Transport: LPA(20:1(11Z)/0:0) [Mitochondrial Outer Membrane] => LPA(20:1(11Z)/0:0) [Endoplasmic Reticulum Membrane]
4. LPA(20:1(11Z)/0:0) + Meadoyl-CoA => Coenzyme A + PA(20:1(11Z)/20:3(5Z,8Z,11Z)); catalysed by 1-acyl-sn-glycerol-3-phosphate acyltransferase beta (Agpat2)
5. Water + PA(20:1(11Z)/20:3(5Z,8Z,11Z)) => DG(20:1(11Z)/20:3(5Z,8Z,11Z)/0:0) + Phosphate; catalysed by Phosphatidate phosphatase LPIN1 (Lpin1)
6. DG(20:1(11Z)/20:3(5Z,8Z,11Z)/0:0) + Adrenoyl-CoA => Coenzyme A + TG(20:1(11Z)/20:3(5Z,8Z,11Z)/22:4(7Z,10Z,13Z,16Z)); catalysed by Diacylglycerol O-acyltransferase 1 (Dgat1)

## Linked pathways
Glycolysis via Dihydroxyacetone phosphate

## Proteins
Diacylglycerol O-acyltransferase 1 (Dgat1, Q9Z2A7); Glycerol-3-phosphate acyltransferase 1, mitochondrial (Gpam, Q61586); Phosphatidate phosphatase LPIN1 (Lpin1, Q91ZP3); 1-acyl-sn-glycerol-3-phosphate acyltransferase beta (Agpat2, Q8K3K7); Glycerol-3-phosphate dehydrogenase [NAD(+)], cytoplasmic (Gpd1, P13707)

## Metabolites
Adrenoyl-CoA; Coenzyme A; DG(20:1(11Z)/20:3(5Z,8Z,11Z)/0:0); Dihydroxyacetone phosphate; Glycerol 3-phosphate; Gondoyl-CoA; Hydrogen Ion; LPA(20:1(11Z)/0:0); Meadoyl-CoA; NAD; NADH; PA(20:1(11Z)/20:3(5Z,8Z,11Z)); Phosphate; TG(20:1(11Z)/20:3(5Z,8Z,11Z)/22:4(7Z,10Z,13Z,16Z)); Water